Roseibacterium-elongatum (paromita98/RECONSTRUCTION-OF-GENOME-SCALE-METABOLIC-MODEL): benzoate biosynthesis II (CoA-independent, non-beta-oxidative)
Organism: Roseicyclus elongatus
6 reactions and 7 genes.

1. 4-hydroxybenzaldehyde:NAD+ oxidoreductase (rxn00957_c0), EC 1.2.1.28
   H2O + NAD + p-Hydroxybenzaldehyde <=> 2 H+ + NADH + 4-Hydroxybenzoate  (cytosol)
   Genes: NZ_CP004372_1_1262286_1260907 or NZ_CP004372_1_2198510_2197071 or NZ_CP004372_1_3537400_3535985 or NZ_CP004372_1_561563_560139 or NZ_CP004372_1_776110_774680
   KEGG R01293; MetaNetX MNXR105209

2. Benzaldehyde:NAD+ oxidoreductase (rxn01032_c0), EC 1.2.1.29
   H2O + NAD + Benzaldehyde <=> 2 H+ + NADH + Benzoate  (cytosol)
   Genes: NZ_CP004372_1_1262286_1260907 or NZ_CP004372_1_2198510_2197071 or NZ_CP004372_1_3537400_3535985 or NZ_CP004372_1_561590_560148 or NZ_CP004372_1_776143_774692
   KEGG R01419, R01486; MetaNetX MNXR96365

3. p-Methylbenzaldehyde:NADP+ oxidoreductase (rxn03601_c0), EC 1.2.1.28
   H2O + NADP + p-Tolualdehyde <=> 2 H+ + NADPH + Toluate  (cytosol)
   Genes: NZ_CP004372_1_1262286_1260907 or NZ_CP004372_1_2198510_2197071 or NZ_CP004372_1_3537400_3535985
   KEGG R05289; MetaNetX MNXR109459

4. rxn03934 (rxn03934_c0), EC 1.2.1.28
   H2O + NADP + o-Tolualdehyde <=> 2 H+ + NADPH + o-Toluate  (cytosol)
   Genes: NZ_CP004372_1_1262286_1260907 or NZ_CP004372_1_2198510_2197071 or NZ_CP004372_1_3537400_3535985
   KEGG R05663; MetaNetX MNXR109745

5. rxn03935 (rxn03935_c0), EC 1.2.1.28
   H2O + NADP + m-Tolualdehyde <=> 2 H+ + NADPH + m-toluate  (cytosol)
   Genes: NZ_CP004372_1_1262286_1260907 or NZ_CP004372_1_2198510_2197071 or NZ_CP004372_1_3537400_3535985
   KEGG R05664; MetaNetX MNXR109746

6. 3-hydroxybenzaldehyde:NAD+ oxidoreductase (rxn07482_c0), EC 1.2.1.28
   H2O + NAD + 3-Hydroxybenzaldehyde <=> 2 H+ + NADH + 3-Hydroxybenzoate  (cytosol)
   Genes: NZ_CP004372_1_1262286_1260907 or NZ_CP004372_1_2198510_2197071 or NZ_CP004372_1_3537400_3535985 or NZ_CP004372_1_561563_560139 or NZ_CP004372_1_776110_774680
   KEGG R07667; MetaNetX MNXR111262